One subsystem of EMBL GEMs Butyrivibrio proteoclasticus P6B7, a genome-scale metabolic model of Butyrivibrio proteoclasticus P6B7: 3 reactions and 1 gene.
The model file names no subsystems; reactions are grouped by the subsystem or pathway that their identifiers have in BiGG, VMH, KEGG or MetaCyc, so a group may be only a fragment of its pathway.

1. Mannase
   H2O + Mannotetraose => D-Mannose + Mannotriose (beta-1,4)  (cytosol)
   Genes: WP_026652368.1

2. Mannase
   H2O + Mannotriose (beta-1,4) => D-Mannose + Mannobiose (beta-1,4)  (cytosol)
   Genes: WP_026652368.1

3. Mannase
   H2O + Mannobiose (beta-1,4) => 2 D-Mannose  (cytosol)
   Genes: WP_026652368.1

Subsystem: Mannan Metabolism